Phosphatidylethanolamine Biosynthesis PE(22:5(7Z,10Z,13Z,16Z,19Z)/22:5(4Z,7Z,10Z,13Z,16Z)) (SMP0015804, PW016676)

Organism: Homo sapiens
Category: Metabolite Pathway / Metabolic

Summary
Phosphatidylethanolamines (PE) are a class of phospholipids that incorporate a phosphoric acid headgroup into a diacylglycerol backbone. They are the second most abundant phospholipid in eukaryotic cell membranes, and contrary to phosphatidylcholine, it is concentrated with phosphatidylserine in the cell membrane's inner leaflet. In Homo sapiens, there exist two phosphatidylethanolamine biosynthesis pathways. In the visualization, all enzymes that are dark green in colour are membrane-localized. The first pathway synthesizes phosphatidylethanolamine from ethanolamine via the Kennedy pathway. First, the cytosol-localized enzyme choline/ethanolamine kinase catalyzes the conversion of choline into phosphocholine. Second, choline-phosphate cytidylyltransferase, localized to the endoplasmic reticulum membrane, catalyzes the conversion of phosphocholine to CDP-choline. Last, choline/ethanolaminephosphotransferase catalyzes phosphatidylcholine biosynthesis from CDP-choline. It requires either magnesium or manganese ions as cofactors. Phosphatidylethanolamine is also synthesized from phosphatidylserine at the mitochondrial inner membrane by phosphatidylserine decarboxylase. Phosphatidylserine, itself, is synthesized using a base-exchange reaction with phosphatidylcholine. This reaction is catalyzed by phosphatidylserine synthase which is located in the endoplasmic reticulum membrane.

Reactions
1. Ethanolamine + Adenosine triphosphate => Adenosine diphosphate + Hydrogen Ion + O-Phosphoethanolamine; catalysed by Choline kinase alpha (CHKA); EC 2.7.1.82
2. Cytidine triphosphate + O-Phosphoethanolamine => CDP-Ethanolamine + Pyrophosphate; catalysed by Ethanolamine-phosphate cytidylyltransferase (PCYT2); EC 2.7.7.14
3. CDP-Ethanolamine + DG(22:5(7Z,10Z,13Z,16Z,19Z)/22:5(4Z,7Z,10Z,13Z,16Z)/0:0) => Cytidine monophosphate + PE(22:5(7Z,10Z,13Z,16Z,19Z)/22:5(4Z,7Z,10Z,13Z,16Z)); catalysed by Choline/ethanolaminephosphotransferase 1 (CEPT1)
4. PC(22:5(7Z,10Z,13Z,16Z,19Z)/22:5(4Z,7Z,10Z,13Z,16Z)) + L-Serine => PS(22:5(7Z,10Z,13Z,16Z,19Z)/22:5(4Z,7Z,10Z,13Z,16Z)) + Choline; catalysed by Phosphatidylserine synthase 1 (PTDSS1); EC 2.7.8.-
5. PS(22:5(7Z,10Z,13Z,16Z,19Z)/22:5(4Z,7Z,10Z,13Z,16Z)) => PE(22:5(7Z,10Z,13Z,16Z,19Z)/22:5(4Z,7Z,10Z,13Z,16Z)) + Carbon dioxide; catalysed by Phosphatidylserine decarboxylase proenzyme (PISD)

Linked pathways
Phosphatidylcholine Biosynthesis via PC(22:5(7Z,10Z,13Z,16Z,19Z)/22:5(4Z,7Z,10Z,13Z,16Z))

Proteins
Phosphatidylserine synthase 1 (PTDSS1, P48651); Phosphatidylserine decarboxylase proenzyme (PISD, Q9UG56); Ethanolamine-phosphate cytidylyltransferase (PCYT2, Q99447); Choline/ethanolaminephosphotransferase 1 (CEPT1, Q9Y6K0); Choline kinase alpha (CHKA, P35790)

Metabolites
Adenosine diphosphate; Adenosine triphosphate; CDP-Ethanolamine; Carbon dioxide; Choline; Cytidine monophosphate; Cytidine triphosphate; DG(22:5(7Z,10Z,13Z,16Z,19Z)/22:5(4Z,7Z,10Z,13Z,16Z)/0:0); Ethanolamine; Hydrogen Ion; L-Serine; O-Phosphoethanolamine; PC(22:5(7Z,10Z,13Z,16Z,19Z)/22:5(4Z,7Z,10Z,13Z,16Z)); PE(22:5(7Z,10Z,13Z,16Z,19Z)/22:5(4Z,7Z,10Z,13Z,16Z)); PS(22:5(7Z,10Z,13Z,16Z,19Z)/22:5(4Z,7Z,10Z,13Z,16Z)); Pyrophosphate

References
PMID 22791820, PMID 10893425, PMID 19915674, PMID 1618328, PMID 16554811, PMID 15489334, PMID 9083101, PMID 14702039